One subsystem of ModelinRefCondition_hisp_c (bgoli/cbmpy-dev), a genome-scale metabolic model of an organism or community that the file does not name: 11 reactions.
The model file names no subsystems; reactions are grouped by the subsystem or pathway that their identifiers have in BiGG, VMH, KEGG or MetaCyc, so a group may be only a fragment of its pathway.

1. iron (II) transport via ABC system (periplasm)
   ATP [cytosol] + H2O [cytosol] + Fe2+ [periplasm] -> ADP [cytosol] + H+ [cytosol] + Phosphate [cytosol] + Fe2+ [cytosol]

2. Cobalt (Co+2) ABC transporter (periplasm)
   ATP [cytosol] + H2O [cytosol] + Co2+ [cytosol] -> ADP [cytosol] + H+ [cytosol] + Phosphate [cytosol] + Co2+ [periplasm]

3. sulfate transport via ABC system (periplasm), EC 3.6.3.25
   ATP [cytosol] + H2O [cytosol] + Sulfate [periplasm] -> ADP [cytosol] + H+ [cytosol] + Phosphate [cytosol] + Sulfate [cytosol]

4. sodium transport out via proton antiport (cytoplasm to periplasm)
   H+ [periplasm] + Sodium [cytosol] <-> H+ [cytosol] + Sodium [periplasm]

5. phosphate transport via ABC system (uptake, periplasm), EC 3.6.3.27
   ATP [cytosol] + H2O [cytosol] + Phosphate [periplasm] -> ADP [cytosol] + H+ [cytosol] + 2 Phosphate [cytosol]

6. ammonia ireversible transport (periplasm)
   H+ [periplasm] + Ammonium [periplasm] -> H+ [cytosol] + Ammonium [cytosol]

7. calcium (Ca+2) transport out via proton antiport (periplasm)
   H+ [periplasm] + Calcium [cytosol] -> H+ [cytosol] + Calcium [periplasm]

8. magnesium (+2) transport in via P-type Atpase
   ATP [cytosol] + H2O [cytosol] + magnesium [periplasm] -> ADP [cytosol] + H+ [cytosol] + Phosphate [cytosol] + magnesium [cytosol]

9. molybdate transport via ABC system (periplasm), EC 3.6.3.29
   ATP [cytosol] + H2O [cytosol] + Molybdate [periplasm] -> ADP [cytosol] + H+ [cytosol] + Phosphate [cytosol] + Molybdate [cytosol]

10. Zinc (Zn+2) ABC transporter (periplasm), EC 3.6.3.5
   ATP [cytosol] + H2O [cytosol] + Zinc [cytosol] -> ADP [cytosol] + H+ [cytosol] + Phosphate [cytosol] + Zinc [periplasm]

11. zinc (Zn+2) transport via ABC system (periplasm), EC 3.6.3.5
   ATP [cytosol] + H2O [cytosol] + Zinc [periplasm] -> ADP [cytosol] + H+ [cytosol] + Phosphate [cytosol] + Zinc [cytosol]

Subsystem: Inorganic Ion Transport and Metabolism